reductive monocarboxylic acid cycle in an organism or community that the file does not name
Subsystem of R_gnavus (DriesClose/Validation-PaRMMoSaHN), a genome-scale metabolic model of an organism or community that the file does not name. It holds 5 reactions and 5 genes.

1. propanoyl-CoA:formate C-propanoyltransferase (rxn04794_c0), EC 2.3.1.54
   CoA + 2-Oxobutyrate → Formate + Propionyl-CoA  (cytosol)
   Genes: BPNJPA_11925 or BPNJPA_12550
   KEGG R06987; MetaNetX MNXR102135

2. Acetyl-CoA:formate C-acetyltransferase (rxn00157_c0), EC 2.3.1.54
   Pyruvate + CoA → Formate + Acetyl-CoA  (cytosol)
   Genes: BPNJPA_11925 or BPNJPA_12550
   KEGG R00212; MetaNetX MNXR102514

3. pyruvate ferredoxin oxidoreductase (rxn05938_c0), EC 1.2.7.1, 1.2.7.2
   H+ + CO2 + Acetyl-CoA + 2 Reducedferredoxin ⇌ Pyruvate + CoA + 2 Oxidizedferredoxin  (cytosol)

4. PDH2 (rxn10951_c0), EC 1.2.7.1, 1.2.7.2
   2 H+ + Pyruvate + FMN + CoA → CO2 + Acetyl-CoA + FMNH2  (cytosol)

5. 2-oxobutanoate:ferredoxin 2-oxidoreductase (CoA-propionylating) (rxn05940_c0), EC 1.2.7.1, 1.2.7.2
   CoA + 2-Oxobutyrate + 2 Oxidizedferredoxin → H+ + CO2 + Propionyl-CoA + 2 Reducedferredoxin  (cytosol)
   Genes: BPNJPA_01530 or BPNJPA_04975 or BPNJPA_11495

Genes: BPNJPA_11925, BPNJPA_12550, BPNJPA_01530, BPNJPA_04975, BPNJPA_11495